Enterococcus faecalis (RamanLab/Metabolic-Modelling-of-the-ISS-Microbiome): Alternate Carbon Metabolism
Organism: Enterococcus faecalis
7 reactions and 14 genes.
The model file names no subsystems; reactions are grouped by the subsystem or pathway that their identifiers have in BiGG, VMH, KEGG or MetaCyc, so a group may be only a fragment of its pathway.

- H2O + LACT <-> D-Glucose + Galactose in the cytosol. Lactose galactohydrolase (EC 3.2.1.23, 3.2.1.108), encoded by EA81_RS06975.
- Acetyl-CoA + Maltose -> CoA + Acetyl-maltose in the cytosol. Acetyl-CoA:maltose O-acetyltransferase (EC 2.3.1.79), encoded by EA81_RS13455 and EA81_RS10660.
- NAD + D-mannitol-1-phosphate <-> NADH + H+ + D-fructose-6-phosphate in the cytosol. D-Mannitol-1-phosphate:NAD+ 5-oxidoreductase (EC 1.1.1.17), encoded by EA81_RS00620.
- D-mannose-6-phosphate <-> D-fructose-6-phosphate in the cytosol. D-mannose-6-phosphate aldose-ketose-isomerase (EC 5.3.1.8), encoded by EA81_RS09210.
- ATP + D-Fructose -> ADP + H+ + D-fructose-6-phosphate in the cytosol. ATP:D-fructose 6-phosphotransferase (EC 2.7.1.1, 2.7.1.4), encoded by EA81_RS04200.
- H2O + Arbutin-6P <-> D-glucose-6-phosphate + Quinol in the cytosol. Arbutin 6-phosphate glucohydrolase (EC 3.2.1.86), encoded by EA81_RS09245 and EA81_RS04555 and EA81_RS00195 and EA81_RS00290 and EA81_RS06030 and EA81_RS00200 and EA81_RS03040.
- H2O + Glycerone-phosphate -> Phosphate + Glycerone in the cytosol. Glycerone phosphate phosphohydrolase (alkaline optimum) (EC 3.1.3.1, 3.1.3.2), encoded by EA81_RS10740.

Genes: EA81_RS06975, EA81_RS13455, EA81_RS10660, EA81_RS00620, EA81_RS04200, EA81_RS09245, EA81_RS04555, EA81_RS00195, EA81_RS00290, EA81_RS06030, EA81_RS00200, EA81_RS03040, EA81_RS09210, EA81_RS10740